One subsystem of AGORA2 Pseudomonas fragi B25, a genome-scale metabolic model of Pseudomonas fragi B25, version 2.01: 5 reactions and 7 genes.
Reactions are grouped by the subsystem they have in other AGORA2 strains.

1. 2,5-dioxopentanoate:NADP+ 5-oxidoreductase, EC 1.2.1.3, 1.2.1.26
   2,5-Dioxopentanoate + H2O + NADP+ <-> 2-Oxoglutarate + 2 H+ + NADPH  (cytoplasm)
   Genes: O5A_RS0106675 or O5A_RS0100280 or O5A_RS0105145 or O5A_RS0100970 or O5A_RS0109585

2. arabinose-5-phosphate isomerase, EC 5.3.1.13
   D-ribulose 5-phosphate(2-) <-> D-Arabinose 5-phosphate  (cytoplasm)
   Genes: O5A_RS0113890

3. L-arabinose isomerase, EC 5.3.1.4
   L-arabinose <-> L-Ribulose  (cytoplasm)

4. L-ribulose-phosphate 4-epimerase, EC 5.1.3.4
   L-Ribulose 5-phosphate <-> D-xylulose 5-phosphate(2-)  (cytoplasm)

5. D-Xylonate hydro-lyase, EC 4.2.1.82
   D-Xylonate -> 2-Dehydro-3-deoxy-D-xylonate + H2O  (cytoplasm)
   Genes: O5A_RS0115685

Genes: O5A_RS0106675, O5A_RS0100280, O5A_RS0105145, O5A_RS0100970, O5A_RS0109585, O5A_RS0113890, O5A_RS0115685

Subsystem: Pentose and glucuronate interconversions